Fructose and mannose metabolism in Shewanella baltica
Subsystem of Shewanella_baltica_S32_bc27_testmultiplegenomes (TheMEMOLab/SalmonMicrobialGenomeAtlas_SMGA), a genome-scale metabolic model of Shewanella baltica. It holds 3 reactions and 3 genes.

reaction | equation | compartment | EC | gene rule | PMID
FBA2: D-Fructose 1-Phosphate D-Glyceraldehyde-3-Phosphate-Lyase | D-Fructose 1-phosphate ⇌ Dihydroxyacetone phosphate + D-Glyceraldehyde | cytosol | 4.1.2.13 | Shewanella_baltica_S32_bc27__testmultiplegenomes.RAST.CDS.3641 | -
HEX7: Hexokinase (D-Fructose:ATP) | ATP + D-Fructose → ADP + D-Fructose 6-phosphate + H+ | cytosol | 2.7.1.1, 2.7.1.4 | Shewanella_baltica_S32_bc27__testmultiplegenomes.RAST.CDS.73 | -
F6PE4PL: D-Fructose-6-phosphate D-erythrose-4-phosphate-lyase | D-Fructose 6-phosphate + phosphate → Acetyl phosphate + D-Erythrose 4-phosphate + H2O | cytosol | - | Shewanella_baltica_S32_bc27__testmultiplegenomes.RAST.CDS.1115 | -

Genes: Shewanella_baltica_S32_bc27__testmultiplegenomes.RAST.CDS.1115, Shewanella_baltica_S32_bc27__testmultiplegenomes.RAST.CDS.3641, Shewanella_baltica_S32_bc27__testmultiplegenomes.RAST.CDS.73